gamma-hexachlorocyclohexane degradation in an organism or community that the file does not name
Subsystem of gapseq_com (YunliEricHsieh/IMIC), a genome-scale metabolic model of an organism or community that the file does not name. It holds 3 reactions and 2 genes.
The model file names no subsystems; reactions are grouped by the subsystem or pathway that their identifiers have in BiGG, VMH, KEGG or MetaCyc, so a group may be only a fragment of its pathway.

- H+-c0 + NADH-c0 + Maleylacetate-c0 => 3-Oxoadipate-c0 + NAD-c0 in the c 8. 3-oxoadipate:NAD+ oxidoreductase, encoded by HLX50_19445.
- H+-c0 + Maleylacetate-c0 + NADPH-c0 => NADP-c0 + 3-Oxoadipate-c0 in the c 8. 3-oxoadipate:NADP+ oxidoreductase, no gene assigned.
- H+-c0 + NADH-c0 + 5-Methylmaleylacetate-c0 => 2-Methyl-3-oxoadipate-c0 + NAD-c0 in the c 8. maleylacetate reductase, encoded by HLX50_20120.

Genes: HLX50_19445, HLX50_20120